SRR9220267.asm1 (Gibbons-Lab/2021_microbiome_course_data): Phosphate and sulfur
Organism: an organism or community that the file does not name
8 reactions and 3 genes.
The model file names no subsystems; reactions are grouped by the subsystem or pathway that their identifiers have in BiGG, VMH, KEGG or MetaCyc, so a group may be only a fragment of its pathway.

1. FMN dependent monooxygenase  ethanesulfonate
   Ethanesulfonate + Flavin mononucleotide reduced C17H21N4O9P + O2 => Acetaldehyde + FMN C17H19N4O9P + H2O + H+ + Sulfite  (cytosol)
   Genes: k141_23_27
   MetaNetX MNXR99486

2. Sulfite reductase  NADPH2, EC 1.8.1.2
   3 H2O + Hydrogen sulfide + 3 Nicotinamide adenine dinucleotide phosphate <=> 5 H+ + 3 Nicotinamide adenine dinucleotide phosphate - reduced + Sulfite  (cytosol)
   Genes: k141_69_110 or k141_69_111
   Rhea 13801, 13802; KEGG R00858; MetaNetX MNXR104650

3. FMN dependent monooxygenase  butanesulfonate
   Butanesulfonate + Flavin mononucleotide reduced C17H21N4O9P + O2 => Butanal + FMN C17H19N4O9P + H2O + H+ + Sulfite  (cytosol)
   Genes: k141_23_27
   MetaNetX MNXR99488

4. FMN dependent monooxygenase  hexanesulfonate
   Flavin mononucleotide reduced C17H21N4O9P + Hexanesulfonate + O2 => FMN C17H19N4O9P + H2O + H+ + Hexanal + Sulfite  (cytosol)
   Genes: k141_23_27
   MetaNetX MNXR99490

5. FMN dependent monooxygenase  taurine
   Flavin mononucleotide reduced C17H21N4O9P + O2 + Taurine => Aminoacetaldehyde C2H5NO + FMN C17H19N4O9P + H2O + H+ + Sulfite  (cytosol)
   Genes: k141_23_27
   MetaNetX MNXR99492

6. FMN dependent monooxygenase  sulfoacetate
   Flavin mononucleotide reduced C17H21N4O9P + O2 + Sulfoacetate => FMN C17H19N4O9P + Glyoxylate + H2O + H+ + Sulfite  (cytosol)
   Genes: k141_23_27
   MetaNetX MNXR99494

7. FMN dependent monooxygenase  isethionate
   Flavin mononucleotide reduced C17H21N4O9P + Isethionate + O2 => FMN C17H19N4O9P + Glycolaldehyde + H2O + H+ + Sulfite  (cytosol)
   Genes: k141_23_27
   MetaNetX MNXR99496

8. FmnRD dependent monooxygenase  methanesulfonate
   Flavin mononucleotide reduced C17H21N4O9P + Methanesulfonate + O2 => Formaldehyde + FMN C17H19N4O9P + H2O + H+ + Sulfite  (cytosol)
   Genes: k141_23_27
   MetaNetX MNXR99497

Genes: k141_23_27, k141_69_110, k141_69_111